One subsystem of Path2Models BMID000000142443, a genome-scale metabolic model of Francisella tularensis subsp. tularensis (strain NE061598): 16 reactions and 10 genes.
The model assigns no subsystems; reactions are grouped by the KEGG pathway of their KEGG reaction, so a group may be only a fragment of its pathway. Arrows are two-way because the pipeline did not curate directions.

reaction | equation | compartment | EC | gene rule | PMID
Biotinyl-5'-AMP:apo-[carboxylase] ligase (AMP-forming) | H(+) + AMP + Holo-[carboxylase] <=> biotinyl-5'-AMP + Apo-[carboxylase] | intracellular | 6.3.4.10, 6.3.4.11, 6.3.4.15, 6.3.4.9 | NE061598_02660 | -
biotin:CoA ligase (AMP-forming) | H(+) + ATP + biotin <=> diphosphate(3-) + biotinyl-5'-AMP | intracellular | 6.2.1.11, 6.3.4.10, 6.3.4.11, 6.3.4.15, 6.3.4.9 | NE061598_02660 | -
7,8-Diaminononanoate:carbon-dioxide cyclo-ligase | 3 H(+) + dethiobiotin(1-) + ADP + phosphate <=> 7,8-diaminononanoate cation + CO(2) + ATP | intracellular | 6.3.3.3 | NE061598_05355 | -
6-Carboxyhexanoyl-CoA:L-alanine C-carboxyhexanoyltransferase (decarboxylating) | H(+) + L-alanine zwitterion + pimeloyl-CoA(5-) <=> 8-amino-7-oxononanoic acid zwitterion + CoA + CO(2) | intracellular | 2.3.1.47 | NE061598_05365 | -
S-Adenosyl-L-methionine:8-amino-7-oxononanoate aminotransferase | 8-amino-7-oxononanoic acid zwitterion + S-adenosyl-L-methionine <=> 7,8-diaminononanoate cation + S-adenosyl-4-methylthio-2-oxobutanoate | intracellular | 2.6.1.62 | NE061598_05375 | -
RXN-11484.c | 8-amino-7-oxononanoic acid zwitterion + CO(2) + holo-[acyl-carrier protein] <=> Pimelyl-[acyl-carrier protein] + L-alanine zwitterion | intracellular | 2.3.1.47 | NE061598_05365 | -
glutaryl-[acp]-methyl-ester:malonyl-[acyl-carrier protein] C-acyltransferase (decarboxylating) | CO(2) + holo-[acyl-carrier protein] + 3-Ketopimeloyl-[acp] methyl ester <=> carboxyacetyl-[acyl-carrier protein] + Glutaryl-[acp] methyl ester | intracellular | 2.3.1.179, 2.3.1.41 | NE061598_07635 | -
glutaryl-[acp]-methyl-ester:NADP+ oxidoreductase | H(+) + NADPH + Enoylglutaryl-[acp] methyl ester <=> NADP(+) + Glutaryl-[acp] methyl ester | intracellular | 1.3.1.10 | NE061598_04500 | -
3-hydroxyglutaryl-[acp]-methyl-ester:NADP+ oxidoreductase | H(+) + NADPH + 3-Ketoglutaryl-[acp] methyl ester <=> NADP(+) + 3-Hydroxyglutaryl-[acp] methyl ester | intracellular | 1.1.1.100 | NE061598_07625 | -
3-hydroxyglutaryl-[acp]-methyl-ester hydro-lyase | H2O + Enoylglutaryl-[acp] methyl ester <=> 3-Hydroxyglutaryl-[acp] methyl ester | intracellular | 4.2.1.59 | NE061598_08805 | -
3-hydroxypimeloyl-[acp]-methyl-ester:NADP+ oxidoreductase | H(+) + NADPH + 3-Ketopimeloyl-[acp] methyl ester <=> NADP(+) + 3-Hydroxypimeloyl-[acp] methyl ester | intracellular | 1.1.1.100 | NE061598_07625 | -
3-hydroxypimeloyl-[acp]-methyl-ester hydro-lyase | H2O + Enoylpimeloyl-[acp] methyl ester <=> 3-Hydroxypimeloyl-[acp] methyl ester | intracellular | 4.2.1.59 | NE061598_08805 | -
pimelyl-[acyl-carrier protein]-methyl-ester:NADP+ oxidoreductase | H(+) + NADPH + Enoylpimeloyl-[acp] methyl ester <=> Pimelyl-[acyl-carrier protein] methyl ester + NADP(+) | intracellular | 1.3.1.10 | NE061598_04500 | -
S-adenosyl-L-methionine:malonyl-CoA O-methyltransferase | H(+) + S-adenosyl-L-homocysteine + Malonyl-[acp] methyl ester <=> S-adenosyl-L-methionine + carboxyacetyl-[acyl-carrier protein] | intracellular | 2.1.1.197 | NE061598_05360 | -
dethiobiotin:sulfur sulfurtransferase | 2 H(+) + dethiobiotin(1-) + 2 S-adenosyl-L-methionine + 2 e(-) + a sulfur acceptor <=> biotin + 2 5'-deoxyadenosine + 2 L-methionine zwitterion | intracellular | 2.8.1.6 | NE061598_05370 | -
malonyl-[acyl-carrier protein]-methyl-ester:malonyl-[acyl-carrier protein] C-acyltransferase | CO(2) + holo-[acyl-carrier protein] + 3-Ketoglutaryl-[acp] methyl ester <=> carboxyacetyl-[acyl-carrier protein] + Malonyl-[acp] methyl ester | intracellular | 2.3.1.179, 2.3.1.41 | NE061598_07635 | -

Genes: NE061598_02660, NE061598_05370, NE061598_05355, NE061598_05375, NE061598_05365, NE061598_05360, NE061598_07625, NE061598_08805, NE061598_04500, NE061598_07635

Subsystem: Biotin metabolism